1304.0 (lanl/friendlyNets): Vitamin B6 metabolism
Organism: Streptococcus salivarius
6 reactions and 6 genes.
The model file names no subsystems; reactions are grouped by the subsystem or pathway that their identifiers have in BiGG, VMH, KEGG or MetaCyc, so a group may be only a fragment of its pathway.

reaction | equation | compartment | EC | gene rule | PMID
rxn00124_c0: ATP:pyridoxal 5'-phosphotransferase | Pyridoxal + ATP -> Pyridoxal phosphate + ADP + H+ | cytosol | 2.7.1.35 | WP_022496746.1 or WP_004182033.1 | -
rxn03446_c0: O-Phospho-4-hydroxy-L-threonine phospho-lyase (adding water) | 4-(Phosphonooxy)-threonine + H2O -> 4-Hydroxy-L-threonine + Phosphate | cytosol | 4.2.3.1 | WP_037604102.1 | -
rxn01396_c0: ATP:pyridoxine 5'-phosphotransferase | Pyridoxol + ATP -> Pyridoxine phosphate + ADP + H+ | cytosol | 2.7.1.-, 2.7.1.35 | WP_004182033.1 | -
rxn01807_c0: ATP:pyridoxal 5'-phosphotransferase | PM + ATP -> Pyridoxamine phosphate + ADP + H+ | cytosol | 2.7.1.35 | WP_022496746.1 or WP_004182033.1 | -
rxn05144_c0: Pyridoxal 5-phosphate synthase | L-Glutamine + Glyceraldehyde3-phosphate + D-Ribulose5-phosphate -> 3 H2O + Phosphate + Pyridoxal phosphate + L-Glutamate + H+ | cytosol | - | WP_021151642.1 or WP_038676411.1 | -
rxn03445_c0: O-Phospho-4-hydroxy-L-threonine:2-oxoglutarate aminotransferase | 2-Oxoglutarate + 4-(Phosphonooxy)-threonine <-> 2-Oxo-3-hydroxy-4-phosphobutanoate + L-Glutamate | cytosol | 2.6.1.52 | WP_002884688.1 | -